Transport [c, n] in Saccharomyces cerevisiae S288C
Subsystem of The Consensus Genome-Scale Metabolic Model of Yeast (hongzhonglu/digital_cell_course), a genome-scale metabolic model of Saccharomyces cerevisiae S288C. It holds 49 reactions.

reaction | equation | compartment | EC | gene rule | PMID
1D-myo-inositol 1,3,4,5,6-pentakisphosphate diffusion | myo-inositol 1,3,4,5,6-pentakisphosphate [cytoplasm] <-> myo-inositol 1,3,4,5,6-pentakisphosphate [nucleus] | several | - | - | -
2-oxoglutarate transport | 2-oxoglutarate [cytoplasm] <-> 2-oxoglutarate [nucleus] | several | - | - | -
acetate transport | acetate [cytoplasm] <-> acetate [nucleus] | several | - | - | -
acetyl-CoA transport | acetyl-CoA [cytoplasm] <-> acetyl-CoA [nucleus] | several | - | - | -
ADP transport | ADP [cytoplasm] <-> ADP [nucleus] | several | - | - | -
AMP transport | AMP [nucleus] <-> AMP [cytoplasm] | several | - | - | -
ATP diffusion | ATP [cytoplasm] <-> ATP [nucleus] | several | - | - | -
bicarbonate transport | bicarbonate [cytoplasm] <-> bicarbonate [nucleus] | several | - | - | -
CDP transport | CDP [cytoplasm] <-> CDP [nucleus] | several | - | - | -
CO2 transport | CO2 [nucleus] <-> CO2 [cytoplasm] | several | - | - | -
coenzyme A transport | CoA [cytoplasm] <-> CoA [nucleus] | several | - | - | -
dADP transport | dADP [cytoplasm] <-> dADP [nucleus] | several | - | - | -
dCDP transport | dCDP [cytoplasm] <-> dCDP [nucleus] | several | - | - | -
deamino-NAD+ diffusion | deamido-NAD(+) [cytoplasm] <-> deamido-NAD(+) [nucleus] | several | - | - | -
dGDP transport | dGDP [cytoplasm] <-> dGDP [nucleus] | several | - | - | -
dUDP diffusion | dUDP [cytoplasm] <-> dUDP [nucleus] | several | - | - | -
dUMP transport | dUMP [cytoplasm] <-> dUMP [nucleus] | several | - | - | -
GDP transport | GDP [cytoplasm] <-> GDP [nucleus] | several | - | - | -
H+ diffusion | H+ [cytoplasm] <-> H+ [nucleus] | several | - | - | -
hydrogen peroxide transport | hydrogen peroxide [cytoplasm] <-> hydrogen peroxide [nucleus] | several | - | - | -
inositol hexakisphosphate transport | myo-inositol hexakisphosphate [cytoplasm] <-> myo-inositol hexakisphosphate [nucleus] | several | - | - | -
L-glutamate transport | L-glutamate [cytoplasm] <-> L-glutamate [nucleus] | several | - | - | -
L-glutamine transport | L-glutamine [cytoplasm] <-> L-glutamine [nucleus] | several | - | - | -
nicotinamide diffusion | nicotinamide [cytoplasm] <-> nicotinamide [nucleus] | several | - | - | -
NMN transport | NMN [cytoplasm] <-> NMN [nucleus] | several | - | - | -
UMP transport | UMP [cytoplasm] <-> UMP [nucleus] | several | - | - | -
water diffusion | H2O [cytoplasm] <-> H2O [nucleus] | several | - | - | -
1-phosphatidyl-1D-myo-inositol 4,5-bisphosphate (1-16:0, 2-16:1) transport, nucleus-cytoplasm | 1-phosphatidyl-1D-myo-inositol 4,5-bisphosphate (1-16:0, 2-16:1) [nucleus] <-> 1-phosphatidyl-1D-myo-inositol 4,5-bisphosphate (1-16:0, 2-16:1) [cytoplasm] | several | - | - | -
1-phosphatidyl-1D-myo-inositol 4,5-bisphosphate (1-16:1, 2-16:1) transport, nucleus-cytoplasm | 1-phosphatidyl-1D-myo-inositol 4,5-bisphosphate (1-16:1, 2-16:1) [nucleus] <-> 1-phosphatidyl-1D-myo-inositol 4,5-bisphosphate (1-16:1, 2-16:1) [cytoplasm] | several | - | - | -
1-phosphatidyl-1D-myo-inositol 4,5-bisphosphate (1-18:0, 2-16:1) transport, nucleus-cytoplasm | 1-phosphatidyl-1D-myo-inositol 4,5-bisphosphate (1-18:0, 2-16:1) [nucleus] <-> 1-phosphatidyl-1D-myo-inositol 4,5-bisphosphate (1-18:0, 2-16:1) [cytoplasm] | several | - | - | -
1-phosphatidyl-1D-myo-inositol 4,5-bisphosphate (1-18:1, 2-16:1) transport, nucleus-cytoplasm | 1-phosphatidyl-1D-myo-inositol 4,5-bisphosphate (1-18:1, 2-16:1) [nucleus] <-> 1-phosphatidyl-1D-myo-inositol 4,5-bisphosphate (1-18:1, 2-16:1) [cytoplasm] | several | - | - | -
1-phosphatidyl-1D-myo-inositol 4,5-bisphosphate (1-16:0, 2-18:1) transport, nucleus-cytoplasm | 1-phosphatidyl-1D-myo-inositol 4,5-bisphosphate (1-16:0, 2-18:1) [nucleus] <-> 1-phosphatidyl-1D-myo-inositol 4,5-bisphosphate (1-16:0, 2-18:1) [cytoplasm] | several | - | - | -
1-phosphatidyl-1D-myo-inositol 4,5-bisphosphate (1-16:1, 2-18:1) transport, nucleus-cytoplasm | 1-phosphatidyl-1D-myo-inositol 4,5-bisphosphate (1-16:1, 2-18:1) [nucleus] <-> 1-phosphatidyl-1D-myo-inositol 4,5-bisphosphate (1-16:1, 2-18:1) [cytoplasm] | several | - | - | -
1-phosphatidyl-1D-myo-inositol 4,5-bisphosphate (1-18:0, 2-18:1) transport, nucleus-cytoplasm | 1-phosphatidyl-1D-myo-inositol 4,5-bisphosphate (1-18:0, 2-18:1) [nucleus] <-> 1-phosphatidyl-1D-myo-inositol 4,5-bisphosphate (1-18:0, 2-18:1) [cytoplasm] | several | - | - | -
1-phosphatidyl-1D-myo-inositol 4,5-bisphosphate (1-18:1, 2-18:1) transport, nucleus-cytoplasm | 1-phosphatidyl-1D-myo-inositol 4,5-bisphosphate (1-18:1, 2-18:1) [nucleus] <-> 1-phosphatidyl-1D-myo-inositol 4,5-bisphosphate (1-18:1, 2-18:1) [cytoplasm] | several | - | - | -
diglyceride (1-16:0, 2-16:1) transport, nucleus-cytoplasm | diglyceride (1-16:0, 2-16:1) [nucleus] <-> diglyceride (1-16:0, 2-16:1) [cytoplasm] | several | - | - | -
diglyceride (1-16:1, 2-16:1) transport, nucleus-cytoplasm | diglyceride (1-16:1, 2-16:1) [nucleus] <-> diglyceride (1-16:1, 2-16:1) [cytoplasm] | several | - | - | -
diglyceride (1-18:0, 2-16:1) transport, nucleus-cytoplasm | diglyceride (1-18:0, 2-16:1) [nucleus] <-> diglyceride (1-18:0, 2-16:1) [cytoplasm] | several | - | - | -
diglyceride (1-18:1, 2-16:1) transport, nucleus-cytoplasm | diglyceride (1-18:1, 2-16:1) [nucleus] <-> diglyceride (1-18:1, 2-16:1) [cytoplasm] | several | - | - | -
diglyceride (1-16:0, 2-18:1) transport, nucleus-cytoplasm | diglyceride (1-16:0, 2-18:1) [nucleus] <-> diglyceride (1-16:0, 2-18:1) [cytoplasm] | several | - | - | -
diglyceride (1-16:1, 2-18:1) transport, nucleus-cytoplasm | diglyceride (1-16:1, 2-18:1) [nucleus] <-> diglyceride (1-16:1, 2-18:1) [cytoplasm] | several | - | - | -
diglyceride (1-18:0, 2-18:1) transport, nucleus-cytoplasm | diglyceride (1-18:0, 2-18:1) [nucleus] <-> diglyceride (1-18:0, 2-18:1) [cytoplasm] | several | - | - | -
diglyceride (1-18:1, 2-18:1) transport, nucleus-cytoplasm | diglyceride (1-18:1, 2-18:1) [nucleus] <-> diglyceride (1-18:1, 2-18:1) [cytoplasm] | several | - | - | -
ADP-ribose transport | ADP-ribose [cytoplasm] <-> ADP-ribose [nucleus] | several | - | - | -
UDP transport | UDP [cytoplasm] <-> UDP [nucleus] | several | - | - | -
TRX1 disulphide transport | TRX1 disulphide [cytoplasm] <-> TRX1 disulphide [nucleus] | several | - | - | -
(R)-acetoin transport | (R)-acetoin [cytoplasm] + H+ [cytoplasm] <-> H+ [nucleus] + (R)-acetoin [nucleus] | several | - | - | -
S-adenosyl-L-methionine transport | S-adenosyl-L-methionine [cytoplasm] <-> S-adenosyl-L-methionine [nucleus] | several | - | - | -
polyphosphate transport, c-n | H+ [cytoplasm] + polyphosphate [cytoplasm] <-> H+ [nucleus] + polyphosphate [nucleus] | several | - | - | -